One subsystem of Path2Models BMID000000140899, a genome-scale metabolic model of Streptococcus suis (strain SC84): 8 reactions and 12 genes.
The model assigns no subsystems; reactions are grouped by the KEGG pathway of their KEGG reaction, so a group may be only a fragment of its pathway. Arrows are two-way because the pipeline did not curate directions.

1. ATP:D-glucose 6-phosphotransferase, EC 2.7.1.1, 2.7.1.2
   H(+) + beta-D-glucose 6-phosphate(2-) + ADP <-> ATP + D-glucopyranose  (intracellular)
   Genes: SSUSC84_0738

2. dTDP-6-deoxy-L-talose:NADP+ 4-oxidoreductase, EC 1.1.1.133, 1.1.1.134
   H(+) + dTDP-4-dehydro-6-deoxy-L-mannose(2-) + NADPH <-> NADP(+) + dTDP-6-deoxy-beta-L-mannose  (intracellular)
   Genes: SSUSC84_1162 or MetaCyc_GJFC_1227_MONOMER

3. dTDP-4-dehydro-6-deoxy-D-glucose 3,5-epimerase, EC 5.1.3.13
   dTDP-4-dehydro-6-deoxy-L-mannose(2-) <-> dTDP-4-dehydro-6-deoxy-alpha-D-glucose  (intracellular)
   Genes: SSUSC84_1165 or MetaCyc_GJFC_1230_MONOMER

4. dTDPglucose 4,6-hydro-lyase, EC 4.2.1.46
   H2O + dTDP-4-dehydro-6-deoxy-alpha-D-glucose <-> dTDP-alpha-D-glucose  (intracellular)
   Genes: SSUSC84_1163 or MetaCyc_GJFC_1228_MONOMER

5. dTTP:alpha-D-glucose-1-phosphate thymidylyltransferase, EC 2.7.7.24, 2.7.7.33
   H(+) + diphosphate(3-) + dTDP-alpha-D-glucose <-> H(+) + dTTP(3-) + alpha-D-glucose 1-phosphate(2-)  (intracellular)
   Genes: SSUSC84_1166 or MetaCyc_GJFC_1231_MONOMER

6. alpha-D-Glucose 1-phosphate 1,6-phosphomutase, EC 5.4.2.2, 5.4.2.5
   beta-D-glucose 6-phosphate(2-) <-> alpha-D-glucose 1-phosphate(2-)  (intracellular)
   Genes: SSUSC84_0611

7. 1D-myo-inositol-3-phosphate lyase (isomerizing), EC 5.5.1.4
   beta-D-glucose 6-phosphate(2-) <-> 1D-myo-inositol 3-phosphate(2-)  (intracellular)

8. 1D-myo-Inositol 3-phosphate phosphohydrolase, EC 3.1.3.25
   H2O + 1D-myo-inositol 3-phosphate(2-) <-> myo-inositol + phosphate  (intracellular)
   Genes: SSUSC84_0995 or MetaCyc_GJFC_1060_MONOMER

Subsystem: Streptomycin biosynthesis